Generated from BioCyc Pathway/Genome Database (SystemsBioinformatics/pub-data): jasmonic acid biosynthesis
Organism: Pseudomonas putida KT2440
11 reactions and 16 genes.
The model file names no subsystems; reactions are grouped by the subsystem or pathway that their identifiers have in BiGG, VMH, KEGG or MetaCyc, so a group may be only a fragment of its pathway.

reaction | equation | compartment | EC | gene rule | PMID
RXN-10700 | 3-oxo-2-(cis-2'-pentenyl)-cyclopentane-1-butanoyl-CoA + acetyl-CoA ⇌ 3-oxo-2-(cis-2'-pentenyl)-cyclopentane-1-(3-oxohexanoyl)-CoA + CoA | CCO-CYTOSOL | 2.3.1.16 | (PP_1377) or (PP_2051) or (PP_2137) or (PP_3754) | -
RXN-10702 | 3-oxo-2-(cis-2'-pentenyl)-cyclopentane-1-(3R-hydroxyhexanoyl)-CoA + NAD+ ⇌ 3-oxo-2-(cis-2'-pentenyl)-cyclopentane-1-(3-oxohexanoyl)-CoA + NADH + H+ | CCO-CYTOSOL | 1.1.1.35 | (PP_2136) or (PP_2214) or (PP_3282) | -
RXN-10699 | 3-oxo-2-(cis-2'-pentenyl)-cyclopentane-1-hexanoyl-CoA + acetyl-CoA ⇌ 3-oxo-2-(cis-2'-pentenyl)-cyclopentane-1-(3-oxooctanoyl)-CoA + CoA | CCO-CYTOSOL | 2.3.1.16 | (PP_1377) or (PP_2051) or (PP_2137) or (PP_3754) | -
RXN-10698 | 3-oxo-2-(cis-2'-pentenyl)-cyclopentane-1-(3R-hydroxyoctanoyl)-CoA + NAD+ ⇌ 3-oxo-2-(cis-2'-pentenyl)-cyclopentane-1-(3-oxooctanoyl)-CoA + NADH + H+ | CCO-CYTOSOL | 1.1.1.35 | (PP_2136) or (PP_2214) or (PP_3282) | -
RXN-10701 | (+)-7-epi-jasmonoyl-CoA + acetyl-CoA ⇌ 3-oxo-2-(cis-2'-pentenyl)-cyclopentane-1-(3-oxobutanoyl)-CoA + CoA | CCO-CYTOSOL | 2.3.1.16 | (PP_1377) or (PP_2051) or (PP_2137) or (PP_3754) | -
RXN-10703 | 3-oxo-2-(cis-2'-pentenyl)-cyclopentane-1-(3R-hydroxybutanoyl)-CoA + NAD+ ⇌ 3-oxo-2-(cis-2'-pentenyl)-cyclopentane-1-(3-oxobutanoyl)-CoA + NADH + H+ | CCO-CYTOSOL | 1.1.1.35 | (PP_2136) or (PP_2214) or (PP_3282) | -
RXN-10708 | (+)-7-epi-jasmonoyl-CoA + H2O → (+)-7-epi-jasmonate + CoA + H+ | CCO-CYTOSOL | 3.1.2.20 | (PP_1218) or (PP_1466) or (PP_2308) or (PP_4762) or (PP_4975) or (PP_5331) or (PP_5356) | -
RXN-745 | (+)-7-epi-jasmonate ⇌ (-)-jasmonate | CCO-CYTOSOL | - | - | -
RXN-10697 | 3-oxo-2-(cis-2'-pentenyl)-cyclopentane-1-(3R-hydroxyoctanoyl)-CoA ⇌ 3-oxo-2-(cis-2'-pentenyl)-cyclopentane-1-(E-octa-2-enoyl)-CoA + H2O | CCO-CYTOSOL | 4.2.1.17 | (PP_2136) or (PP_2217) or (PP_3284) | -
RXN-10705 | 3-oxo-2-(cis-2'-pentenyl)-cyclopentane-1-(3R-hydroxybutanoyl)-CoA ⇌ 3-oxo-2-(cis-2'-pentenyl)-cyclopentane-1-(E-buta-2-enoyl)-CoA + H2O | CCO-CYTOSOL | 4.2.1.17 | (PP_2136) or (PP_2217) or (PP_3284) | -
RXN-10704 | 3-oxo-2-(cis-2'-pentenyl)-cyclopentane-1-(3R-hydroxyhexanoyl)-CoA ⇌ 3-oxo-2-(cis-2'-pentenyl)-cyclopentane-1-(E-hexa-2-enoyl)-CoA + H2O | CCO-CYTOSOL | 4.2.1.17 | (PP_2136) or (PP_2217) or (PP_3284) | -